Propanoate metabolism in Acinetobacter baumannii NIPH 1362
Subsystem of AGORA2 Acinetobacter baumannii NIPH 1362, a genome-scale metabolic model of Acinetobacter baumannii NIPH 1362, version 2.01. It holds 8 reactions and 10 genes.

reaction | equation | compartment | EC | gene rule | PMID
AACOAT: Acetoacetyl Coenzyme A:Acetate Coa-Transferase | Acetoacetate + ATP + CoA -> Acetoacetyl-CoA + AMP + Diphosphate | cytosol | 6.2.1.16 | (F982_RS16970 or F982_RS12095) or ((F982_RS16970 or F982_RS12095 or F982_RS17905) and unknown gene) | -
ACCOAL: Acetate Coenzyme A Ligase (ADP-Forming) | ATP + CoA + Propionate -> ADP + phosphate + Propanoyl-CoA | cytosol | 6.2.1.13 | unknown gene and F982_RS21790 | -
MCITS: 2-Methylcitrate Synthase | H2O + Oxaloacetate + Propanoyl-CoA -> 2-methylcitrate(3-) + CoA + H+ | cytosol | 2.3.3.5 | F982_RS18490 | -
MCITD: 2-methylcitrate dehydratase | 2-methylcitrate(3-) -> (Z)-but-2-ene-1,2,3-tricarboxylate + H2O | cytosol | 4.2.1.79 | F982_RS18485 | -
MICITDr: 2-Methylisocitrate Dehydratase | (Z)-but-2-ene-1,2,3-tricarboxylate + H2O <-> (2S,3R)-3-hydroxybutane-1,2,3-tricarboxylate | cytosol | 4.2.1.99 | F982_RS07635 | -
MCITL2: methylisocitrate lyase | (2S,3R)-3-hydroxybutane-1,2,3-tricarboxylate <-> Pyruvate + Succinate | cytosol | 4.1.3.30 | F982_RS18495 | -
PTA2: Phosphate acetyltransferase | phosphate + Propanoyl-CoA -> CoA + Propanoyl phosphate | cytosol | 2.3.1.8 | F982_RS16560 | -
PPAKr: Propionate kinase | ADP + Propanoyl phosphate <-> ATP + Propionate | cytosol | 2.7.2.1 | F982_RS16555 | -